One subsystem of AGORA2 Streptococcus mutans TCI 268, a genome-scale metabolic model of Streptococcus mutans TCI 268, version 2.01: 11 reactions and 15 genes.

1. D-Arabinonate hydro-lyase
   D-Arabinonate ⇌ 2-Dehydro-3-deoxy-D-xylonate + H2O  (cytosol)
   Genes: WP_019320760.1 or WP_002268138.1

2. L-arabinitol:NADP oxidoreductase, EC 1.1.1.21
   L-arabinitol + NADP+ ⇌ L-arabinose + H+ + NADPH  (cytosol)
   Genes: KC3_RS0103610
   MetaNetX MNXR757

3. L-arabinose isomerase, EC 5.3.1.4
   L-arabinose ⇌ L-Ribulose  (cytosol)
   Genes: WP_002271014.1 or KC3_RS0107950
   MetaNetX MNXR5440

4. D ribose aldose ketose isomerase
   D-ribose ⇌ D-ribulose  (cytosol)
   Genes: KC3_RS0102290
   MetaNetX MNXR71594

5. D-Galactono-1,4-lactone hydroxyacylhydrolase
   gamma-D-Galactonolactone + H2O ⇌ D-Galactonate + H+  (cytosol)
   Genes: WP_002267295.1

6. ATP:D-galacturonate 1-phosphotransferase
   ATP + D-Galacturonate ⇌ ADP + D-Galacturonate 1-phosphate  (cytosol)
   Genes: WP_002264340.1

7. glucuronate isomerase (D-glucuronate), EC 5.3.1.12
   D-glucuronate ⇌ D-Fructuronate  (cytosol)
   Genes: WP_002276905.1
   MetaNetX MNXR2849

8. glucuronate isomerase (D-galacturonate), EC 5.3.1.12
   D-Galacturonate ⇌ D-Tagaturonate  (cytosol)
   Genes: WP_002276905.1
   MetaNetX MNXR84894

9. L-ribulose-5-phosphate 3-epimerase, EC 5.1.3.22, 5.-.-.-
   L-Ribulose 5-phosphate ⇌ L-Xylulose 5-phosphate  (cytosol)
   Genes: KC3_RS0107675 or I6L88_RS00900 [WP_002263678.1]
   MetaNetX MNXR5347

10. L-ribulose-phosphate 4-epimerase, EC 5.1.3.4
   L-Ribulose 5-phosphate ⇌ D-xylulose 5-phosphate(2-)  (cytosol)
   Genes: KC3_RS0101075 or I6L88_RS07620 [WP_002267005.1]
   MetaNetX MNXR4588

11. xylose isomerase, EC 5.3.1.5
   aldehydo-D-xylose ⇌ D-xylulose  (cytosol)
   Genes: KC3_RS0101220 or WP_002262911.1
   MetaNetX MNXR93714

Subsystem: Pentose and glucuronate interconversions